iCTH669 (maranasgroup/ctRBA): Reactions with no subsystem (part 2 of 2)
Organism: an organism or community that the file does not name
175 reactions and 124 genes.

- ATP_c + 6 H2O_c + trnacc + H plus c -> PPi_c + cpd28600_c in the cytosol. ATP:tRNA adenylyltransferase (EC 2.7.7.72), encoded by GenBank_polynucleotide_adenylyltransferase/metal_dependent_phosphohydrolase_Clo1313_0859 or GenBank_CBS_domain_containing_protein_Clo1313_1539. KEGG R09386.
- 2 GTP_c <-> cdiGMP_c + 2 PPi_c in the cytosol. GTP:GTP guanylyltransferase (EC 2.7.7.65), encoded by GenBank_diguanylate_cyclase_with_GAF_sensor_Clo1313_2852 or GenBank_response_regulator_receiver_modulated_diguanylate_cyclase_Clo1313_2478 or GenBank_diguanylate_cyclase_Clo1313_1339 or GenBank_diguanylate_cyclase_and_metal_dependent_phosphohydrolase_Clo1313_1956 or GenBank_diguanylate_cyclase_and_metal_dependent_phosphohydrolase_Clo1313_2091 or GenBank_diguanylate_cyclase_and_metal_dependent_phosphohydrolase_Clo1313_2103. KEGG R08057.
- H plus c + NADH_c -> hydrogen gas + NAD_c in the cytosol. Bidirectional [NiFe] Hydrogenase (Fe-H2)2 (EC 1.12.1.3), encoded by GenBank_biotin_and_thiamin_synthesis_associated_Clo1313_1571 or GenBank_small_GTP__binding_protein_Clo1313_2190 or GenBank_Radical_SAM_domain_protein_Clo1313_2531 or GenBank_hydrogenase,_Fe__only_Clo1313_0554 or GenBank_NADH_dehydrogenase_quinone_Clo1313_1882 or GenBank_ferredoxin_Clo1313_1883 or GenBank_hydrogenase,_Fe__only_Clo1313_1881 or GenBank_NADH__quinone_oxidoreductase,_E_subunit_Clo1313_1885.
- 0.001 1 2 Diacyl sn glycerol c + 3 UDP glucose c <-> 6 H plus c + 0.001 triglucosyl-1,2 diacylglycerol + 3 UDP_c in the cytosol. Glucosyl DAG synthesis, encoded by GPR_unknown.
- H plus c + Isobutyryl CoA c + NADH_c -> 2 methylpropanal c + CoA_c + NAD_c in the cytosol. Isobutyryl-CoA reductase (NADH) (EC 1.1.1.1, 1.2.1.57), encoded by GenBank_iron__containing_alcohol_dehydrogenase_Clo1313_1798.
- H plus c + Isobutyryl CoA c + NADPH_c -> 2 methylpropanal c + CoA_c + NADP_c in the cytosol. Isobutyryl-CoA reductase (NADPH) (EC 1.1.1.1, 1.2.1.57), encoded by GenBank_iron__containing_alcohol_dehydrogenase_Clo1313_1798.
- H plus c + NADH_c + Propanal_c -> NAD_c + 1-propanol in the cytosol. Aldehyde dehydrogenase propanal NAD, encoded by GenBank_hypothetical_protein_Clo1313_1805.
- H plus c + NADPH_c + Propanal_c -> NADP_c + 1-propanol in the cytosol. Aldehyde dehydrogenase propanal NADP, encoded by GenBank_hypothetical_protein_Clo1313_1805.
- 2 Methylbutanal c + H plus c + NADPH_c -> 2 methyl 1 butanol c + NADP_c in the cytosol. Aldehyde dehydrogenase 2 methylbutanol NADP, encoded by GenBank_hypothetical_protein_Clo1313_1805.
- 3 Methylbutanal c + H plus c + NADH_c -> Isoamyl alcohol c + NAD_c in the cytosol. Aldehyde dehydrogenase isobutyl alcohol NAD, encoded by GenBank_hypothetical_protein_Clo1313_1805.
- GTP_c + Formate_c + H plus c -> dGTP_c + CO2_c + H2O_c in the cytosol. GTP:formate 2'-oxidoreductase (EC 1.1.98.6), encoded by GenBank_anaerobic_ribonucleoside__triphosphate_reductase_Clo1313_1580. KEGG R11633.
- N Acetylmuramoyl Ala c + H2O_c -> N Acetylmuramate c + L Alanine c in the cytosol. N-Acetylmuramoyl-Ala amidohydrolase (EC 3.5.1.28), encoded by GenBank_spore_cortex__lytic_enzyme_Clo1313_0046 or GenBank_cell_wall_hydrolase/autolysin_Clo1313_1176 or GenBank_cell_wall_hydrolase/autolysin_Clo1313_2048 or GenBank_spore_cortex__lytic_enzyme_Clo1313_2624 or GenBank_cell_wall_hydrolase/autolysin_Clo1313_2477 or GenBank_cell_wall_hydrolase_SleB_Clo1313_3013 or GenBank_copper_amine_oxidase__like_domain__containing_protein_Clo1313_1986 or GenBank_N__acetylmuramoyl__L__alanine_amidase_family_2_Clo1313_2380 or GenBank_N__acetylmuramoyl__L__alanine_amidase_family_2_Clo1313_0370 or GenBank_cell_wall_hydrolase/autolysin_Clo1313_1198. KEGG R04112.
- 6 Hydroxycyclohex 1 enecarbonyl CoA c + H2O_c <-> 2,6-Dihydroxycyclohexane-1-carboxyl-CoA in the cytosol. [unnamed] (EC 4.2.1.-), encoded by GenBank_polysaccharide_biosynthesis_protein_CapD_Clo1313_2997 or GenBank_polysaccharide_biosynthesis_protein_CapD_Clo1313_0239 or GenBank_polysaccharide_biosynthesis_protein_CapD_Clo1313_2905. KEGG R05602.
- H2O_c + 0.001 cpd11454_c -> H plus c + 0.001 Phosphatidylglycerol_c + Phosphate_c in the cytosol. Phosphatidylglycerophosphatase (EC 3.1.3.27), encoded by GPR_unknown.
- ATP_c + Formate_c + H plus c -> dATP_c + CO2_c + H2O_c in the cytosol. ATP:formate 2'-oxidoreductase (EC 1.1.98.6), encoded by GenBank_anaerobic_ribonucleoside__triphosphate_reductase_Clo1313_1580. KEGG R11634.
- 24 D Alanine c + 24 ATP_c + 24 CDPglycerol_c + 0.001 diglucosyl-1,2 diacylglycerol + 24 H2O_c -> 0.001 d-alanine substituted lipoteichoic acid + 24 AMP_c + 24 CMP_c + 24 H plus c + 24 PPi_c in the cytosol. Alanyl-lipoteichoic acid synthesis, encoded by GenBank_sulfatase_Clo1313_2059 or GenBank_sulfatase_Clo1313_2170.
- UTP_c + Formate_c + H plus c -> dUTP_c + CO2_c + H2O_c in the cytosol. UTP:formate 2'-oxidoreductase (EC 1.1.98.6), encoded by GenBank_anaerobic_ribonucleoside__triphosphate_reductase_Clo1313_1580. KEGG R11635.
- 45 D Alanine c + 45 ATP_c + 45 CDPglycerol_c + 45 H2O_c + UDP N acetylglucosamine c + UDP N acetyl D mannosamine c -> Alanyl-glycerol teichoic acid + 45 AMP_c + 45 CMP_c + 90 H plus c + 45 PPi_c + UDP_c + UMP_c in the cytosol. Alanyl Teichoic Acid Synthesis, encoded by GenBank_sulfatase_Clo1313_2059 or GenBank_sulfatase_Clo1313_2170.
- CTP_c + Formate_c + H plus c -> dCTP_c + CO2_c + H2O_c in the cytosol. CTP:formate 2'-oxidoreductase (EC 1.1.98.6), encoded by GenBank_anaerobic_ribonucleoside__triphosphate_reductase_Clo1313_1580. KEGG R11636.
- 45 CDPglycerol_c + H2O_c + UDP N acetylglucosamine c + UDP N acetyl D mannosamine c + 45 UDP glucose c -> 45 CMP_c + glycerol teichoic acid unlinked glucose substituted + 91 H plus c + 46 UDP_c + UMP_c in the cytosol. Glucosyl Teichoic Acid Synthesis, encoded by GenBank_sulfatase_Clo1313_2059 or GenBank_sulfatase_Clo1313_2170.
- 30 H2O_c + 30 UDP N acetyl D galactosamine c + 30 UDP glucose c -> 60 H plus c + minor teichoic acid (tcam, acetylgalactosamine glucose phosphate) + 30 UDP_c + 30 UMP_c in the cytosol. Minor Teichoic Acid Synthesis, encoded by GenBank_sulfatase_Clo1313_2059 or GenBank_sulfatase_Clo1313_2170.
- 2-Iminobutanoate + H2O_c -> 2 Oxobutyrate c + NH3_c in the cytosol. 2-iminobutanoate aminohydrolase (EC 3.5.99.10), encoded by GenBank_endoribonuclease_L__PSP_Clo1313_0387. KEGG R11098.
- NH3_c -> generic nh4+ or k+ ion in the cytosol. Artifical reaction nh4 to M_nh4K_c species, encoded by spontaneous_reaction.
- 2-Iminopropanoate + H2O_c -> Pyruvate_c + NH3_c in the cytosol. 2-iminopropanoate aminohydrolase (EC 3.5.99.10), encoded by GenBank_endoribonuclease_L__PSP_Clo1313_0387. KEGG R11099.
- 2 Hydroxyethyl ThPP c + Pyruvate_c -> ALCTT_c + TPP_c in the cytosol. 2-Acetolactate pyruvate-lyase (carboxylating) (EC 2.2.1.6), encoded by GenBank_acetolactate_synthase,_large_subunit,_biosynthetic_type_Clo1313_0099 or GenBank_acetolactate_synthase,_small_subunit_Clo1313_0100 or GenBank_acetolactate_synthase,_large_subunit,_biosynthetic_type_Clo1313_0305. Rhea 24805, 24806, 24807, 24808; KEGG R03050, R04672; MetaNetX MNXR56370.
- ATP_c + L Lysine c + 0.001 Phosphatidylglycerol_c -> AMP_c + 0.001 3-O-L-Lysyl-1-O-phosphatidylglycerol + 2 H plus c + PPi_c in the cytosol. Phosphatidylglycerol Synthesis, encoded by GPR_unknown.
- 24 CDPglycerol_c + 0.001 diglucosyl-1,2 diacylglycerol + 24 UDP N acetylglucosamine c -> 0.001 n-acetyl-d-glucosamine substituted lipoteichoic acid + 24 CMP_c + 72 H plus c + 24 UDP_c in the cytosol. Glucosamino-lipoteichoic acid synthesis, encoded by GenBank_sulfatase_Clo1313_2059 or GenBank_sulfatase_Clo1313_2170.
- 24 CDPglycerol_c + 0.001 diglucosyl-1,2 diacylglycerol -> 24 CMP_c + 24 H plus c + 0.001 unsubstituted lipoteichoic acid in the cytosol. Lipoteichoic acid synthesis, encoded by GenBank_sulfatase_Clo1313_2059 or GenBank_sulfatase_Clo1313_2170.
- CTP_c + 0.001 cpd11422_c -> 0.001 cpd11427_c + PPi_c in the cytosol. CDP-Diacylglycerol Synthase (EC 2.7.7.41), encoded by GenBank_phosphatidate_cytidylyltransferase_Clo1313_1215.
- CTP_c + cpd28576_c -> PPi_c + trnacyt in the cytosol. CTP:tRNA cytidylyltransferase (EC 2.7.7.72), encoded by GenBank_polynucleotide_adenylyltransferase/metal_dependent_phosphohydrolase_Clo1313_0859 or GenBank_CBS_domain_containing_protein_Clo1313_1539. KEGG R09383.
- 1 3 Bisphospho D glycerate c + GDP_c -> 3 Phosphoglycerate c + GTP_c in the cytosol. GTP dependent Phosphoglycerate kinase (EC 2.7.2.10), encoded by GenBank_Phosphoglycerate_kinase_Clo1313_2094. KEGG R01517.
- Undecaprenyl diphospho N acetylmuramoyl N acetylglucosamine L ala D glu meso 2 6 diaminopimeloyl D ala D ala c -> peptidoglycan + Bactoprenyl diphosphate c in the cytosol. Peptidoglycan synthesis, encoded by GPR_unknown.
- 0.102616 peptidoglycan -> biomass sub-pseudometabolite, glycogen component in the cytosol. C. therm biomass objective function for cellulose grown cultures, glycogen component, encoded by GenBank_glycoside_hydrolase_family_9_Clo1313_1396 or GenBank_Carbohydrate_binding_family_6_Clo1313_2856 or GenBank_cellulosome_anchoring_protein_cohesin_region_Clo1313_0627 or GenBank_glycoside_hydrolase_family_9_Clo1313_1809 or GenBank_glycoside_hydrolase_family_9_Clo1313_1788 or GenBank_glycoside_hydrolase_family_11_Clo1313_0521 or GenBank_Dockerin_type_1_Clo1313_2202 or GenBank_glycoside_hydrolase_family_8_Clo1313_1960 or GenBank_glycoside_hydrolase_family_9_Clo1313_2189 or GenBank_Dockerin_type_1_Clo1313_1587 or GenBank_cellulosome_anchoring_protein_cohesin_region_Clo1313_0628 or GenBank_glycoside_hydrolase_family_9_Clo1313_1603 or GenBank_glycoside_hydrolase_family_5_Clo1313_1425 or GenBank_Dockerin_type_1_Clo1313_0851 or GenBank_glycoside_hydrolase_family_48_Clo1313_2747 or GenBank_glycoside_hydrolase_family_9_Clo1313_1477 or GenBank_Dockerin_type_1_Clo1313_0399 or GenBank_cellulosome_anchoring_protein_cohesin_region_Clo1313_1487 or GenBank_cellulosome_anchoring_protein_cohesin_region_Clo1313_0629 or GenBank_glycoside_hydrolase_family_18_Clo1313_1959 or GenBank_glycoside_hydrolase_family_9_Clo1313_0400 or GenBank_glycoside_hydrolase_family_9_Clo1313_1694 or GenBank_glycoside_hydrolase_family_5_Clo1313_1701 or GenBank_glycoside_hydrolase_family_9_Clo1313_1808 or GenBank_glycoside_hydrolase_family_16_Clo1313_2022 or GenBank_glycoside_hydrolase_family_10_Clo1313_2530 or GenBank_glycoside_hydrolase_family_9_Clo1313_1955 or GenBank_glycosyl_hydrolase_53_domain_protein_Clo1313_0849 or GenBank_glycoside_hydrolase_family_10_Clo1313_2635 or GenBank_glycoside_hydrolase_family_5_Clo1313_1816 or GenBank_glycoside_hydrolase_family_5_Clo1313_0413 or GenBank_glycoside_hydrolase_family_9_Clo1313_1659 or GenBank_glycoside_hydrolase_family_9_Clo1313_1604 or GenBank_coagulation_factor_5/8_type_domain_protein_Clo1313_1398 or GenBank_glycoside_hydrolase_family_9_Clo1313_0350 or GenBank_Dockerin_type_1_Clo1313_0135 or GenBank_glycoside_hydrolase_family_10_Clo1313_0177 or GenBank_glycoside_hydrolase_family_9_Clo1313_0349 or GenBank_Glucan_endo__1,3__beta__D__glucosidase_Clo1313_0397 or GenBank_Dockerin_type_1_Clo1313_0420 or GenBank_glycoside_hydrolase_family_18_Clo1313_0436 or GenBank_Dockerin_type_1_Clo1313_0685 or GenBank_Dockerin_type_1_Clo1313_1300 or GenBank_glycoside_hydrolase_family_10_Clo1313_1305 or GenBank_glycoside_hydrolase_family_81_Clo1313_1564 or GenBank_glycoside_hydrolase_family_13_domain_protein_Clo1313_1588 or GenBank_Dockerin_type_1_Clo1313_1786 or GenBank_type_3a_cellulose__binding_domain_protein_Clo1313_1817 or GenBank_glycoside_hydrolase_family_3_domain_protein_Clo1313_1904 or GenBank_type_3a_cellulose__binding_domain_protein_Clo1313_1958 or GenBank_type_3a_cellulose__binding_domain_protein_Clo1313_1962 or GenBank_Spore_coat_protein_CotH_Clo1313_1990 or GenBank_Dockerin_type_1_Clo1313_2122 or GenBank_type_3a_cellulose__binding_domain_protein_Clo1313_2173 or GenBank_Spore_coat_protein_CotH_Clo1313_2188 or GenBank_glycoside_hydrolase_family_5_Clo1313_2233 or GenBank_glycoside_hydrolase_15__related_protein_Clo1313_2460 or GenBank_Dockerin_type_1_Clo1313_2564 or GenBank_Dockerin_type_1_Clo1313_2693 or GenBank_glycoside_hydrolase_family_10_Clo1313_2777 or GenBank_Carbohydrate_binding_family_6_Clo1313_2793 or GenBank_glycoside_hydrolase_family_43_Clo1313_2794 or GenBank_glycoside_hydrolase_family_5_Clo1313_2805 or GenBank_glucosyl_hydrolase_family_protein_Clo1313_2826 or GenBank_Dockerin_type_1_Clo1313_2944.
- 45 CDPglycerol_c + UDP N acetylglucosamine c + UDP N acetyl D mannosamine c -> 45 CMP_c + glycerol teichoic acid unlinked unsubstituted + 46 H plus c + UDP_c + UMP_c in the cytosol. Glycerol Teichoic Acid Synthesis, encoded by GenBank_sulfatase_Clo1313_2059 or GenBank_sulfatase_Clo1313_2170.
- 3 Glucose equivalents -> Cellotriose_e + 2 H2O_e in the extracellular space. Glucose equivalent conversion 3, encoded by spontaneous_reaction.
- Cellotriose_e -> in the extracellular space. Exchange reaction for cell3_e, encoded by spontaneous_reaction.
- H2O_e <-> in the extracellular space. Exchange reaction for h2o_e, encoded by spontaneous_reaction.
- 4 Glucose equivalents -> Cellotetraose_e + 3 H2O_e in the extracellular space. Glucose equivalent conversion 4, encoded by spontaneous_reaction.
- Cellotetraose_e -> in the extracellular space. Exchange reaction for cell4_e, encoded by spontaneous_reaction.
- 5 Glucose equivalents -> Cellopentaose_e + 4 H2O_e in the extracellular space. Glucose equivalent conversion 5, encoded by spontaneous_reaction.
- Cellopentaose_e -> in the extracellular space. Exchange reaction for cell5_e, encoded by spontaneous_reaction.
- 6 Glucose equivalents -> Cellohexaose_e + 5 H2O_e in the extracellular space. Glucose equivalent conversion 6, encoded by spontaneous_reaction.
- Cellohexaose_e -> in the extracellular space. Exchange reaction for cell6_e, encoded by spontaneous_reaction.
- Glycogen_c -> in the cytosol. Exchange reaction for glycogen storage, encoded by spontaneous_reaction.
- S Adenosyl 4 methylthio 2 oxobutanoate c -> in the extracellular space. EX S Adenosyl 4 methylthio 2 oxobutanoate e, encoded by spontaneous_reaction.
- CELB_e <-> in the extracellular space. Cellobiose exchange, encoded by spontaneous_reaction.
- H plus e <-> in the extracellular space. Exchange reaction for h_e, encoded by spontaneous_reaction.
- D Methionine e -> in the extracellular space. Exchange reaction for met__D_e, encoded by spontaneous_reaction.
- Adenine_e -> in the extracellular space. Exchange reaction for ade_e, encoded by spontaneous_reaction.
- Glucose 1 phosphate e -> in the extracellular space. Exchange reaction for g1p_e, encoded by spontaneous_reaction.
- Cytidine_e -> in the extracellular space. Exchange reaction for cytd_e, encoded by spontaneous_reaction.
- Uridine_e -> in the extracellular space. Exchange reaction for uri_e, encoded by spontaneous_reaction.
- Putrescine_e -> in the extracellular space. Exchange reaction for ptrc_e, encoded by spontaneous_reaction.
- Guanosine_e -> in the extracellular space. Exchange reaction for gsn_e, encoded by spontaneous_reaction.
- Thymidine_e -> in the extracellular space. Exchange reaction for thymd_e, encoded by spontaneous_reaction.
- Spermidine_e -> in the extracellular space. Exchange reaction for spmd_e, encoded by spontaneous_reaction.
- adenosylcobalamine aka vitain b12 aka coenzyme b12 aka Cobamamide -> in the extracellular space. Exchange reaction for adocbl_e, encoded by spontaneous_reaction.
- Ribose_e -> in the extracellular space. Exchange reaction for rib__D_e, encoded by spontaneous_reaction.
- NH3_e <-> in the extracellular space. Exchange reaction for nh4_e, encoded by spontaneous_reaction.
- CO2_e -> in the extracellular space. Exchange reaction for co2_e, encoded by spontaneous_reaction.
- carbon monoxide -> in the extracellular space. Exchange reaction for co_e, encoded by spontaneous_reaction.
- Urea_e -> in the extracellular space. Exchange reaction for urea_e, encoded by spontaneous_reaction.
- Ca2 plus e <-> in the extracellular space. Exchange reaction for ca2_e, encoded by spontaneous_reaction.
- Mg_e <-> in the extracellular space. Exchange reaction for mg2_e, encoded by spontaneous_reaction.
- cobalt 2+ ion <-> in the extracellular space. Exchange reaction for mg2_e, encoded by spontaneous_reaction.
- Mn_e <-> in the extracellular space. Exchange reaction for mn2_e, encoded by spontaneous_reaction.
- zn_e <-> in the extracellular space. Exchange reaction for zn2_e, encoded by spontaneous_reaction.
- K plus e <-> in the extracellular space. Exchange reaction for k_e, encoded by spontaneous_reaction.
- Sulfate_e <-> in the extracellular space. Exchange reaction for so4_e, encoded by spontaneous_reaction.
- Phosphate_e <-> in the extracellular space. Exchange reaction for pi_e, encoded by spontaneous_reaction.
- iron ion (3+ charge) <-> in the extracellular space. Exchange reaction for fe3_e, encoded by spontaneous_reaction.
- H2S_e -> in the extracellular space. Exchange reaction for h2s_e, encoded by spontaneous_reaction.
- L Alanine e -> in the extracellular space. Exchange reaction for ala__L_e, encoded by spontaneous_reaction.
- L Arginine e -> in the extracellular space. Exchange reaction for arg__L_e, encoded by spontaneous_reaction.
- L Asparagine e -> in the extracellular space. Exchange reaction for asn__L_e, encoded by spontaneous_reaction.
- L Aspartate e -> in the extracellular space. Exchange reaction for asp__L_e, encoded by spontaneous_reaction.
- L Cysteine e -> in the extracellular space. Exchange reaction for cys__L_e, encoded by spontaneous_reaction.
- L Glutamate e -> in the extracellular space. Exchange reaction for glu__L_e, encoded by spontaneous_reaction.
- L Glutamine e -> in the extracellular space. Exchange reaction for gln__L_e, encoded by spontaneous_reaction.
- Glycine_e -> in the extracellular space. Exchange reaction for gly_e, encoded by spontaneous_reaction.
- L Histidine e -> in the extracellular space. Exchange reaction for his__L_e, encoded by spontaneous_reaction.
- L Isoleucine e -> in the extracellular space. Exchange reaction for ile__L_e, encoded by spontaneous_reaction.
- L Leucine e -> in the extracellular space. Exchange reaction for leu__L_e, encoded by spontaneous_reaction.
- L Lysine e -> in the extracellular space. Exchange reaction for lys__L_e, encoded by spontaneous_reaction.
- L Methionine e -> in the extracellular space. Exchange reaction for met__L_e, encoded by spontaneous_reaction.
- L Phenylalanine e -> in the extracellular space. Exchange reaction for phe__L_e, encoded by spontaneous_reaction.
- L Proline e -> in the extracellular space. Exchange reaction for pro__L_e, encoded by spontaneous_reaction.
- L Serine e -> in the extracellular space. Exchange reaction for ser__L_e, encoded by spontaneous_reaction.
- L Threonine e -> in the extracellular space. Exchange reaction for thr__L_e, encoded by spontaneous_reaction.
- L Tryptophan e -> in the extracellular space. Exchange reaction for trp__L_e, encoded by spontaneous_reaction.
- L Tyrosine e -> in the extracellular space. Exchange reaction for tyr__L_e, encoded by spontaneous_reaction.
- L Valine e -> in the extracellular space. Exchange reaction for val__L_e, encoded by spontaneous_reaction.
- Acetate_e -> in the extracellular space. Exchange reaction for ac_e, encoded by spontaneous_reaction.
- Formate_e -> in the extracellular space. Exchange reaction for for_e, encoded by spontaneous_reaction.
- L Lactate e -> in the extracellular space. Exchange reaction for lac__L_e, encoded by spontaneous_reaction.
- H2_e -> in the extracellular space. Exchange reaction for h2_e, encoded by spontaneous_reaction.
- Pyruvate_e -> in the extracellular space. Exchange reaction for pyr_e, encoded by spontaneous_reaction.
- Succinate_e -> in the extracellular space. Exchange reaction for succ_e, encoded by spontaneous_reaction.
- L Malate e -> in the extracellular space. Exchange reaction for mal__L_e, encoded by spontaneous_reaction.
- S S 2 3 Butanediol e -> in the extracellular space. Exchange reaction for btd_M_e, encoded by spontaneous_reaction.
- BDOH_e -> in the extracellular space. Exchange reaction for btd_RR_e, encoded by spontaneous_reaction.
- 5 Oxoproline e -> in the extracellular space. Exchange reaction for 5oxpro_e, encoded by spontaneous_reaction.
- Isobutyl alcohol e -> in the extracellular space. Exchange reaction for ibutoh_e, encoded by spontaneous_reaction.
- Fumarate_e -> in the extracellular space. Exchange reaction for fum_e, encoded by spontaneous_reaction.
- Xylitol_e -> in the extracellular space. Exchange reaction for xylt_e, encoded by spontaneous_reaction.
- Ethanol_e -> in the extracellular space. Exchange reaction for etoh_e, encoded by spontaneous_reaction.
- 1-propanol -> in the extracellular space. Exchange reaction for ppoh_e, encoded by spontaneous_reaction.
- 2 methyl 1 butanol e -> in the extracellular space. Exchange reaction for 2mbtoh_e, encoded by spontaneous_reaction.
- Na plus e <-> in the extracellular space. Exchange reaction for na1_e, encoded by spontaneous_reaction.
- Glucose equivalents -> in the extracellular space. Exchange reaction for glceq_e, encoded by spontaneous_reaction.
- L Fucose c -> in the extracellular space. Exchange reaction for fuc__L_e, encoded by spontaneous_reaction.
- D Glucose c -> in the extracellular space. Exchange reaction for glc__D_e, encoded by spontaneous_reaction.
- Sorbitol_c -> in the extracellular space. Exchange reaction for sbt__D_e, encoded by spontaneous_reaction.
- D Fructose c -> in the extracellular space. Exchange reaction for fru_e, encoded by spontaneous_reaction.
- Citrate_c -> in the extracellular space. Exchange reaction for cit_e, encoded by spontaneous_reaction.
- Thiamin_e -> in the extracellular space. Exchange reaction for thm_e, encoded by spontaneous_reaction.
- R-pantothenate -> in the extracellular space. Exchange reaction for cit_e, encoded by spontaneous_reaction.
- Niacin_e -> in the extracellular space. Exchange reaction for nac_e, encoded by spontaneous_reaction.
- Riboflavin_e -> in the extracellular space. Exchange reaction for ribflv_e, encoded by spontaneous_reaction.
- P-Cresol -> in the extracellular space. Exchange reaction for p-cresol, encoded by spontaneous_reaction.
- nickle ion <-> in the extracellular space. Exchange reaction for nickle ion, encoded by spontaneous_reaction.
- molecular oxygen <-> in the extracellular space. Exchange reaction for oxygen, encoded by spontaneous_reaction.
- 2 Oxoglutarate e -> in the extracellular space. Exchange reaction for alpha ketogluterate, encoded by spontaneous_reaction.
- Ca2 plus c -> generic divalent catgion in the cytosol. Artifical reaction ca to divalentCation, encoded by spontaneous_reaction.
- zn_c -> generic divalent catgion in the cytosol. Artifical reaction zn to divalentCation, encoded by spontaneous_reaction.
- Mn_c -> generic divalent catgion in the cytosol. Artifical reaction mn to divalentCation, encoded by spontaneous_reaction.
- Mg_c -> generic divalent catgion in the cytosol. Artifical reaction mg to divalentCation, encoded by spontaneous_reaction.
- Ca2 plus c -> generic metal ion in the cytosol. Artifical reaction ca to metalIon, encoded by spontaneous_reaction.
- zn_c -> generic metal ion in the cytosol. Artifical reaction zn to metalIon, encoded by spontaneous_reaction.
- Mn_c -> generic metal ion in the cytosol. Artifical reaction mn to metalIon, encoded by spontaneous_reaction.
- Mg_c -> generic metal ion in the cytosol. Artifical reaction mg to metalIon, encoded by spontaneous_reaction.
- K plus c -> generic metal ion in the cytosol. Artifical reaction k to metalIon, encoded by spontaneous_reaction.
- Mg_c -> generic mg or mn metal ion in the cytosol. Artifical reaction mg to MgMn species, encoded by spontaneous_reaction.
- Mn_c -> generic mg or mn metal ion in the cytosol. Artifical reaction mn to MgMn species, encoded by spontaneous_reaction.
- Mg_c -> generic mg or k metal ion in the cytosol. Artifical reaction mg to MgK species, encoded by spontaneous_reaction.
- K plus c -> generic mg or k metal ion in the cytosol. Artifical reaction k to MgK species, encoded by spontaneous_reaction.
- Ca2 plus c -> generic ca or zn metal ion in the cytosol. Artifical reaction ca to CaZn species, encoded by spontaneous_reaction.
- zn_c -> generic ca or zn metal ion in the cytosol. Artifical reaction zn to CaZn species, encoded by spontaneous_reaction.
- K plus c -> generic nh4+ or k+ ion in the cytosol. Artifical reaction k to M_nh4K_c species, encoded by spontaneous_reaction.
- cobalt 2+ ion -> generic co2+ or zn2+ ion in the cytosol. Artifical reaction co to M_CoZn_c species, encoded by spontaneous_reaction.
- zn_c -> generic co2+ or zn2+ ion in the cytosol. Artifical reaction zn to M_CoZn_c species, encoded by spontaneous_reaction.
- iron-sulfur cluster -> in the cytosol. test demand reaction, encoded by spontaneous_reaction. PRETTY MUCH JUST HERE FOR DEBUGGING AND MEMOTE PURPOSES
- -> molecular oxygen in the cytosol. test sink reaction, encoded by spontaneous_reaction. PRETTY MUCH JUST HERE FOR DEBUGGING AND MEMOTE PURPOSES Closed in the default model.